Glycerophospholipid metabolism in Staphylococcus aureus subsp aureus 21200 (part 1 of 2)
Subsystem of AGORA2 Staphylococcus aureus subsp aureus 21200, a genome-scale metabolic model of Staphylococcus aureus subsp aureus 21200, version 2.01. It holds 161 reactions and 22 genes.

reaction | equation | compartment | EC | gene rule | PMID
AIHPDCOATA: 14-methyl-hexa-decanoyl-ACP[acyl-carrier-protein] transferase | 14-methyl-hexa-decanoyl-ACP + CoA <-> acyl carrier protein + fa12coa,Anteiso-C17:0 CoA Anteisoheptadecanoyl-CoA | cytosol | 2.3.1.180 | SA21200_RS14380 | -
2MBCOATA: 2-methylbutanoyl-CoA[acyl-carrier-protein] transferase | 2-methylbutanoyl-CoA(4-) + acyl carrier protein <-> 2-methylbutanoyl-ACP,2-methylbutyryl-ACP + CoA | cytosol | 2.3.1.180 | SA21200_RS14380 | -
AIPDCOATA: 12-methyl-tetra-decanoyl-ACP[acyl-carrier-protein] transferase | 12-methyl-tetra-decanoyl-ACP + CoA <-> acyl carrier protein + fa4coa,Anteiso-C15:0 CoA Anteisopentadecanoyl-CoA | cytosol | 2.3.1.180 | SA21200_RS14380 | -
IBCOATA: 2-methylpropionyl-CoA[acyl-carrier-protein] transferase | acyl carrier protein + isobutyryl-CoA(4-) <-> 2-methylpropionyl-ACP,isobutyryl-ACP + CoA | cytosol | 2.3.1.180 | SA21200_RS14380 | -
IHDCOATA: 14-methyl-pentadecanoyl-ACP[acyl-carrier-protein] transferase | 14-methyl-pentadecanoyl-ACP + CoA <-> acyl carrier protein + fa6coa,Iso-C16:0 CoA Isohexadecanoyl-CoA | cytosol | 2.3.1.180 | SA21200_RS14380 | -
IHPDCOATA: 15-methyl-hexa-decanoyl-ACP[acyl-carrier-protein] transferase | 15-methyl-hexa-decanoyl-ACP + CoA <-> acyl carrier protein + fa11coa, Iso-C17:0 CoA Isoheptadecanoyl-CoA | cytosol | 2.3.1.180 | SA21200_RS14380 | -
IPDCOATA: 13-methyl-tetra-decanoyl-ACP[acyl-carrier-protein] transferase | 13-methyl-tetra-decanoyl-ACP + CoA <-> acyl carrier protein + fa3coa,Iso-C15:0 CoA Isopentadecanoyl-CoA | cytosol | 2.3.1.180 | SA21200_RS14380 | -
ITDCOATA: 12-methyl-tridecanoyl-ACP[acyl-carrier-protein] transferase | 12-methyl-tridecanoyl-ACP + CoA <-> acyl carrier protein + fa1coa,Iso-C14:0 CoA Isotetradecanoyl-CoA | cytosol | 2.3.1.180 | SA21200_RS14380 | -
IVCOATA: 3-methylbutanoyl-CoA[acyl-carrier-protein] transferase | acyl carrier protein + Isovaleryl-CoA <-> 3-methylbutanoyl-ACP,isovaleryl-ACP + CoA | cytosol | 2.3.1.180 | SA21200_RS14380 | -
PMTCOATA: hexadecanoyl-ACP[acyl-carrier-protein] transferase | CoA + Palmitoyl-ACP (n-C16:0ACP) <-> acyl carrier protein + Palmitoyl-CoA (n-C16:0CoA) | cytosol | 2.3.1.180 | SA21200_RS14380 | -
STCOATA: stearyl-ACP[acyl-carrier-protein] transferase | CoA + Octadecanoyl-ACP (n-C18:0ACP) <-> acyl carrier protein + Stearoyl-CoA (n-C18:0CoA) | cytosol | 2.3.1.180 | SA21200_RS14380 | -
TDCOATA: tetradecanoyl-ACP[acyl-carrier-protein] transferase | CoA + Myristoyl-ACP (n-C14:0ACP) <-> acyl carrier protein + Tetradecanoyl-CoA (n-C14:0CoA) | cytosol | 2.3.1.180 | SA21200_RS14380 | -
ACOAAGPAT140: myristoyl-1-acylglycerol-3-phosphate O-acyltransferase | 1-tetradecanoyl-sn-glycerol 3-phosphate + Tetradecanoyl-CoA (n-C14:0CoA) -> CoA + 1,2-ditetradecanoyl-sn-glycerol 3-phosphate | cytosol | 2.3.1.51 | SA21200_RS06800 | -
DASYN140: CDP-diacylglycerol synthetase (n-C14:0) | CTP + H+ + 1,2-ditetradecanoyl-sn-glycerol 3-phosphate -> CDP-1,2-ditetradecanoylglycerol + Diphosphate | cytosol | 2.7.7.41 | SA21200_RS14225 | -
PGSA140: Phosphatidylglycerol synthase (n-C14:0) | CDP-1,2-ditetradecanoylglycerol + Glycerol 3-phosphate -> CMP + H+ + Phosphatidylglycerophosphate (ditetradecanoyl, n-C14:0) | cytosol | 2.7.8.5 | SA21200_RS14115 | -
ACOAAGPAT180: stearoyl-1-acylglycerol-3-phosphate O-acyltransferase | 1-octadecanoyl-sn-glycerol 3-phosphate + Stearoyl-CoA (n-C18:0CoA) -> CoA + 1,2-dioctadecanoyl-sn-glycerol 3-phosphate | cytosol | 2.3.1.51 | SA21200_RS06800 | -
DASYN180: CDP-diacylglycerol synthetase (n-C18:0) | CTP + H+ + 1,2-dioctadecanoyl-sn-glycerol 3-phosphate -> CDP-1,2-dioctadecanoylglycerol + Diphosphate | cytosol | 2.7.7.41 | SA21200_RS14225 | -
PGSA180: Phosphatidylglycerol synthase (n-C18:0) | CDP-1,2-dioctadecanoylglycerol + Glycerol 3-phosphate -> CMP + H+ + Phosphatidylglycerophosphate (dioctadecanoyl, n-C18:0) | cytosol | 2.7.8.5 | SA21200_RS14115 | -
PGPP180: phosphatidylglycerol phosphate phosphatase (n-C18:0) | H2O + Phosphatidylglycerophosphate (dioctadecanoyl, n-C18:0) -> Phosphatidylglycerol (dioctadecanoyl, n-C18:0) + phosphate | cytosol | 3.1.3.27 | - | -
CLPNS180: stearoyl-cardiolipin synthase | 2 Phosphatidylglycerol (dioctadecanoyl, n-C18:0) <-> cardiolipin (tetraoctadecanoyl, n-C18:0) + Glycerol | cytosol | 2.7.8.- | SA21200_RS04885 or SA21200_RS13125 | -
CLPNS140: myristoyl-cardiolipin synthase | 2 Phosphatidylglycerol (ditetradecanoyl, n-C14:0) <-> cardiolipin (tetratetradecanoyl, n-C14:0) + Glycerol | cytosol | 2.7.8.- | SA21200_RS04885 or SA21200_RS13125 | -
CLPNS160: palmitoyl-cardiolipin synthase | 2 Phosphatidylglycerol (dihexadecanoyl, n-C16:0) <-> cardiolipin (tetrahexadecanoyl, n-C16:0) + Glycerol | cytosol | 2.7.8.- | SA21200_RS13125 or SA21200_RS04885 | -
CLPNSAI15: anteisopentadecanoyl-cardiolipin synthase | 2 Phosphatidylglycerol (12-methyl-tetradecanoyl, anteiso-C15) <-> cardiolipin (12-methyl-tetradecanoyl, anteiso-C15) + Glycerol | cytosol | 2.7.8.- | SA21200_RS04885 or SA21200_RS13125 | -
CLPNSAI17: anteisoheptadecanoyl-cardiolipin synthase | 2 Phosphatidylglycerol (14-methyl-hexadecanoyl, anteiso-C17) <-> cardiolipin (14-methyl-hexadecanoyl, anteiso-C17) + Glycerol | cytosol | 2.7.8.- | SA21200_RS04885 or SA21200_RS13125 | -
CLPNSI14: isotetradecanoyl-cardiolipin synthase | 2 Phosphatidylglycerol (12-methyltridecanoyl, iso-C14) <-> cardiolipin (12-methyl-tridecanoyl, iso-C14) + Glycerol | cytosol | 2.7.8.- | SA21200_RS04885 or SA21200_RS13125 | -
CLPNSI15: isopentadecanoyl-cardiolipin synthase | 2 Phosphatidylglycerol (13-methyltetradecanoyl, iso-C15) <-> cardiolipin (13-methyl-tetradecanoyl, iso-C15) + Glycerol | cytosol | 2.7.8.- | SA21200_RS04885 or SA21200_RS13125 | -
CLPNSI16: isohexadecanoyl-cardiolipin synthase | 2 Phosphatidylglycerol (14-methylpentadecanoyl, iso-C16) <-> cardiolipin (14-methyl-pentadecanoyl, iso-C16) + Glycerol | cytosol | 2.7.8.- | SA21200_RS13125 or SA21200_RS04885 | -
CLPNSI17: isoheptadecanoyl-cardiolipin synthase | 2 Phosphatidylglycerol (15-methyl-hexadecanoyl, iso-C17) <-> cardiolipin (15-methyl-hexadecanoyl, iso-C17) + Glycerol | cytosol | 2.7.8.- | SA21200_RS13125 or SA21200_RS04885 | -
GLYK: Glycerol Kinase | ATP + Glycerol -> ADP + Glycerol 3-phosphate + H+ | cytosol | 2.7.1.30 | SA21200_RS14035 | -
G3PAT120: glycerol-3-phosphate acyltransferase (C12:0) | Dodecanoyl-ACP (n-C12:0ACP) + Glycerol 3-phosphate -> 1-acyl-sn-glycerol 3-phosphate(2-) + acyl carrier protein | cytosol | 2.3.1.15 | SA21200_RS14385 and SA21200_RS05055 | -
AGPAT120: 1-tetradecanoyl-sn-glycerol 3-phosphate O-acyltransferase (n-C12:0) | 1-acyl-sn-glycerol 3-phosphate(2-) + Dodecanoyl-ACP (n-C12:0ACP) -> acyl carrier protein + 1,2-didodecanoyl-sn-glycerol 3-phosphate | cytosol | 2.3.1.51 | SA21200_RS06800 | -
DASYN120: CDP-diacylglycerol synthetase (n-C12:0) | CTP + H+ + 1,2-didodecanoyl-sn-glycerol 3-phosphate -> CDP-1,2-didodecanoylglycerol + Diphosphate | cytosol | 2.7.7.41 | SA21200_RS14225 | -
PGSA120: Phosphatidylglycerol synthase (n-C12:0) | CDP-1,2-didodecanoylglycerol + Glycerol 3-phosphate -> CMP + H+ + Phosphatidylglycerophosphate (didodecanoyl, n-C12:0) | cytosol | 2.7.8.5 | SA21200_RS14115 | -
LPLIPAL1A120: Lysophospholipase L1 (2-acylglycerophosphotidate, n-C12:0) | 1-acyl-sn-glycerol 3-phosphate(2-) + H2O -> laurate + Glycerol 3-phosphate + H+ | cytosol | 3.1.1.5 | SA21200_RS14025 or SA21200_RS06980 | -
G3PAT140: glycerol-3-phosphate acyltransferase (C14:0) | Glycerol 3-phosphate + Myristoyl-ACP (n-C14:0ACP) -> 1-tetradecanoyl-sn-glycerol 3-phosphate + acyl carrier protein | cytosol | 2.3.1.15 | SA21200_RS14385 and SA21200_RS05055 | -
AGPAT140: 1-tetradecanoyl-sn-glycerol 3-phosphate O-acyltransferase (n-C14:0) | 1-tetradecanoyl-sn-glycerol 3-phosphate + Myristoyl-ACP (n-C14:0ACP) -> acyl carrier protein + 1,2-ditetradecanoyl-sn-glycerol 3-phosphate | cytosol | 2.3.1.51 | SA21200_RS06800 | -
LPLIPAL1A140: Lysophospholipase L1 (2-acylglycerophosphotidate, n-C14:0) | 1-tetradecanoyl-sn-glycerol 3-phosphate + H2O -> Glycerol 3-phosphate + H+ + tetradecanoate (n-C14:0) | cytosol | 3.1.1.5 | SA21200_RS06980 or SA21200_RS14025 | -
G3PAT141: glycerol-3-phosphate acyltransferase (C14:1) | Glycerol 3-phosphate + cis-tetradec-7-enoyl-[acyl-carrier protein] (n-C14:1) -> 1-tetradec-7-enoyl-sn-glycerol 3-phosphate + acyl carrier protein | cytosol | 2.3.1.15 | SA21200_RS14385 and SA21200_RS05055 | -
AGPAT141: 1-tetradec-7-enoyl-sn-glycerol 3-phosphate O-acyltransferase (n-C14:1) | 1-tetradec-7-enoyl-sn-glycerol 3-phosphate + cis-tetradec-7-enoyl-[acyl-carrier protein] (n-C14:1) -> acyl carrier protein + 1,2-ditetradec-7-enoyl-sn-glycerol 3-phosphate | cytosol | 2.3.1.51 | SA21200_RS06800 | -
DASYN141: CDP-diacylglycerol synthetase (n-C14:1) | CTP + H+ + 1,2-ditetradec-7-enoyl-sn-glycerol 3-phosphate -> CDP-1,2-ditetradec-7-enoylglycerol + Diphosphate | cytosol | 2.7.7.41 | SA21200_RS14225 | -
PGSA141: Phosphatidylglycerol synthase (n-C14:1) | CDP-1,2-ditetradec-7-enoylglycerol + Glycerol 3-phosphate -> CMP + H+ + Phosphatidylglycerophosphate (ditetradec-7-enoyl, n-C14:1) | cytosol | 2.7.8.5 | SA21200_RS14115 | -
LPLIPAL1A141: Lysophospholipase L1 (2-acylglycerophosphotidate, n-C14:1) | 1-tetradec-7-enoyl-sn-glycerol 3-phosphate + H2O -> Glycerol 3-phosphate + H+ + tetradecenoate (n-C14:1) | cytosol | 3.1.1.5 | SA21200_RS14025 or SA21200_RS06980 | -
G3PAT160: glycerol-3-phosphate acyltransferase (C16:0) | Glycerol 3-phosphate + Palmitoyl-ACP (n-C16:0ACP) -> 1-hexadecanoyl-sn-glycerol 3-phosphate + acyl carrier protein | cytosol | 2.3.1.15 | SA21200_RS05055 and SA21200_RS14385 | -
ACOAAGPAT160: palmitoyl-1-acylglycerol-3-phosphate O-acyltransferase | 1-hexadecanoyl-sn-glycerol 3-phosphate + Palmitoyl-CoA (n-C16:0CoA) -> CoA + 1,2-dihexadecanoyl-sn-glycerol 3-phosphate | cytosol | 2.3.1.51 | SA21200_RS06800 | -
DASYN160: CDP-diacylglycerol synthetase (n-C16:0) | CTP + H+ + 1,2-dihexadecanoyl-sn-glycerol 3-phosphate -> CDP-1,2-dihexadecanoylglycerol + Diphosphate | cytosol | 2.7.7.41 | SA21200_RS14225 | -
PGSA160: Phosphatidylglycerol synthase (n-C16:0) | CDP-1,2-dihexadecanoylglycerol + Glycerol 3-phosphate -> CMP + H+ + Phosphatidylglycerophosphate (dihexadecanoyl, n-C16:0) | cytosol | 2.7.8.5 | SA21200_RS14115 | -
AGPAT160: 1-hexadecanoyl-sn-glycerol 3-phosphate O-acyltransferase (n-C16:0) | 1-hexadecanoyl-sn-glycerol 3-phosphate + Palmitoyl-ACP (n-C16:0ACP) -> acyl carrier protein + 1,2-dihexadecanoyl-sn-glycerol 3-phosphate | cytosol | 2.3.1.51 | SA21200_RS06800 | -
LPLIPAL1A160: Lysophospholipase L1 (2-acylglycerophosphotidate, n-C16:0) | 1-hexadecanoyl-sn-glycerol 3-phosphate + H2O -> Glycerol 3-phosphate + H+ + Hexadecanoate (n-C16:0) | cytosol | 3.1.1.5 | SA21200_RS06980 or SA21200_RS14025 | -
G3PAT161: glycerol-3-phosphate acyltransferase (C16:1) | Glycerol 3-phosphate + cis-hexadec-9-enoyl-[acyl-carrier protein] (n-C16:1) -> 1-hexadec-9-enoyl-sn-glycerol 3-phosphate + acyl carrier protein | cytosol | 2.3.1.15 | SA21200_RS05055 and SA21200_RS14385 | -
AGPAT161: 1-hexadec-7-enoyl-sn-glycerol 3-phosphate O-acyltransferase (n-C16:1) | 1-hexadec-9-enoyl-sn-glycerol 3-phosphate + cis-hexadec-9-enoyl-[acyl-carrier protein] (n-C16:1) -> acyl carrier protein + 1,2-dihexadec-9-enoyl-sn-glycerol 3-phosphate | cytosol | 2.3.1.51 | SA21200_RS06800 | -
DASYN161: CDP-diacylglycerol synthetase (n-C16:1) | CTP + H+ + 1,2-dihexadec-9-enoyl-sn-glycerol 3-phosphate -> CDP-1,2-dihexadec-9-enoylglycerol + Diphosphate | cytosol | 2.7.7.41 | SA21200_RS14225 | -
PGSA161: Phosphatidylglycerol synthase (n-C16:1) | CDP-1,2-dihexadec-9-enoylglycerol + Glycerol 3-phosphate -> CMP + H+ + Phosphatidylglycerophosphate (dihexadec-9-enoyl, n-C16:1) | cytosol | 2.7.8.5 | SA21200_RS14115 | -
LPLIPAL1A161: Lysophospholipase L1 (2-acylglycerophosphotidate, n-C16:1) | 1-hexadec-9-enoyl-sn-glycerol 3-phosphate + H2O -> Glycerol 3-phosphate + H+ + Hexadecenoate (n-C16:1) | cytosol | 3.1.1.5 | SA21200_RS06980 or SA21200_RS14025 | -
G3PAT180: glycerol-3-phosphate acyltransferase (C18:0) | Glycerol 3-phosphate + Octadecanoyl-ACP (n-C18:0ACP) -> 1-octadecanoyl-sn-glycerol 3-phosphate + acyl carrier protein | cytosol | 2.3.1.15 | SA21200_RS05055 and SA21200_RS14385 | -
AGPAT180: 1-octadecanoyl-sn-glycerol 3-phosphate O-acyltransferase (n-C18:0) | 1-octadecanoyl-sn-glycerol 3-phosphate + Octadecanoyl-ACP (n-C18:0ACP) -> acyl carrier protein + 1,2-dioctadecanoyl-sn-glycerol 3-phosphate | cytosol | 2.3.1.51 | SA21200_RS06800 | -
PAPA180: Phosphatidate phosphatase (n-C18:0) | H2O + 1,2-dioctadecanoyl-sn-glycerol 3-phosphate -> 1,2-Diacyl-sn-glycerol (dioctadecanoyl, n-C18:0) + phosphate | cytosol | 3.1.3.4 | - | -
DAGK180: diacylglycerol kinase (n-C18:0) | 1,2-Diacyl-sn-glycerol (dioctadecanoyl, n-C18:0) + ATP -> ADP + H+ + 1,2-dioctadecanoyl-sn-glycerol 3-phosphate | cytosol | 2.7.1.107 | SA21200_RS06080 | -
LPLIPAL1A180: Lysophospholipase L1 (2-acylglycerophosphotidate, n-C18:0) | 1-octadecanoyl-sn-glycerol 3-phosphate + H2O -> Glycerol 3-phosphate + H+ + octadecanoate (n-C18:0) | cytosol | 3.1.1.5 | SA21200_RS06980 or SA21200_RS14025 | -
G3PAT181: glycerol-3-phosphate acyltransferase (C18:1) | Glycerol 3-phosphate + cis-octadec-11-enoyl-[acyl-carrier protein] (n-C18:1) -> 1-octadec-11-enoyl-sn-glycerol 3-phosphate + acyl carrier protein | cytosol | 2.3.1.15 | SA21200_RS14385 and SA21200_RS05055 | -
AGPAT181: 1-octadec-7-enoyl-sn-glycerol 3-phosphate O-acyltransferase (n-C18:1) | 1-octadec-11-enoyl-sn-glycerol 3-phosphate + cis-octadec-11-enoyl-[acyl-carrier protein] (n-C18:1) -> acyl carrier protein + 1,2-dioctadec-11-enoyl-sn-glycerol 3-phosphate | cytosol | 2.3.1.51 | SA21200_RS06800 | -
DASYN181: CDP-diacylglycerol synthetase (n-C18:1) | CTP + H+ + 1,2-dioctadec-11-enoyl-sn-glycerol 3-phosphate -> CDP-1,2-dioctadec-11-enoylglycerol + Diphosphate | cytosol | 2.7.7.41 | SA21200_RS14225 | -
PGSA181: Phosphatidylglycerol synthase (n-C18:1) | CDP-1,2-dioctadec-11-enoylglycerol + Glycerol 3-phosphate -> CMP + H+ + Phosphatidylglycerophosphate (dioctadec-11-enoyl, n-C18:1) | cytosol | 2.7.8.5 | SA21200_RS14115 | -
LPLIPAL1A181: Lysophospholipase L1 (2-acylglycerophosphotidate, n-C18:1) | 1-octadec-11-enoyl-sn-glycerol 3-phosphate + H2O -> Glycerol 3-phosphate + H+ + octadecenoate (n-C18:1) | cytosol | 3.1.1.5 | SA21200_RS06980 or SA21200_RS14025 | -
G3PATAI15: anteisopentadecanoyl-glycerol-3-phosphate O-acyltransferase | fa4coa,Anteiso-C15:0 CoA Anteisopentadecanoyl-CoA + Glycerol 3-phosphate + H+ -> 1-anteisopentadecanoyl-sn-glycerol 3-phosphate (12-methyl-tetradecanoyl, anteiso-C15) + CoA | cytosol | 2.3.1.15 | SA21200_RS05055 and SA21200_RS14385 | -
ACOAAGPATAI15: anteisopentadecanoyl-1-acylglycerol-3-phosphate O-acyltransferase | 1-anteisopentadecanoyl-sn-glycerol 3-phosphate (12-methyl-tetradecanoyl, anteiso-C15) + fa4coa,Anteiso-C15:0 CoA Anteisopentadecanoyl-CoA -> CoA + H+ + 1,2-dianteisopentadecanoyl-sn-glycerol 3-phosphate (12-methyl-tetradecanoyl, anteiso-C15) | cytosol | 2.3.1.51 | SA21200_RS06800 | -
DASYNAI15: anteisopentadecanoyl-phosphatidate cytidylyltransferase | CTP + H+ + 1,2-dianteisopentadecanoyl-sn-glycerol 3-phosphate (12-methyl-tetradecanoyl, anteiso-C15) -> CDP-1,2-dianteisopentadecanoylglycerol (12-methyl-tetradecanoyl, anteiso-C15) + Diphosphate | cytosol | 2.7.7.41 | SA21200_RS14225 | -
PGSAAI15: anteisopentadecanoyl-CDPdiacylglycerolsn-glycerol-3-phosphate 3-phosphatidyltransferase | CDP-1,2-dianteisopentadecanoylglycerol (12-methyl-tetradecanoyl, anteiso-C15) + Glycerol 3-phosphate -> CMP + H+ + Phosphatidylglycerophosphate (12-methyl-tetradecanoyl, anteiso-C15) | cytosol | 2.7.8.5 | SA21200_RS14115 | -
G3PATAI17: anteisoheptadecanoyl-glycerol-3-phosphate O-acyltransferase | fa12coa,Anteiso-C17:0 CoA Anteisoheptadecanoyl-CoA + Glycerol 3-phosphate -> 1-anteisoheptadecanoyl-sn-glycerol 3-phosphate (14-methyl-hexadecanoyl, anteiso-C17) + CoA | cytosol | 2.3.1.15 | SA21200_RS14385 and SA21200_RS05055 | -
ACOAAGPATAI17: anteisoheptadecanoyl-1-acylglycerol-3-phosphate O-acyltransferase | 1-anteisoheptadecanoyl-sn-glycerol 3-phosphate (14-methyl-hexadecanoyl, anteiso-C17) + fa12coa,Anteiso-C17:0 CoA Anteisoheptadecanoyl-CoA -> CoA + 1,2-dianteisoheptadecanoyl-sn-glycerol 3-phosphate (14-methyl-hexadecanoyl, anteiso-C17) | cytosol | 2.3.1.51 | SA21200_RS06800 | -
DASYNAI17: anteisoheptadecanoyl-phosphatidate cytidylyltransferase | CTP + H+ + 1,2-dianteisoheptadecanoyl-sn-glycerol 3-phosphate (14-methyl-hexadecanoyl, anteiso-C17) -> CDP-1,2-dianteisoheptadecanoylglycerol (14-methyl-hexadecanoyl, anteiso-C17) + Diphosphate | cytosol | 2.7.7.41 | SA21200_RS14225 | -
PGSAAI17: anteisoheptadecanoyl-CDPdiacylglycerolsn-glycerol-3-phosphate 3-phosphatidyltransferase | CDP-1,2-dianteisoheptadecanoylglycerol (14-methyl-hexadecanoyl, anteiso-C17) + Glycerol 3-phosphate -> CMP + H+ + Phosphatidylglycerophosphate (14-methyl-hexadecanoyl, anteiso-C17) | cytosol | 2.7.8.5 | SA21200_RS14115 | -
PGPPAI17: anteisoheptadecanoyl-Phosphatidylglycerophosphate phosphohydrolase | H2O + Phosphatidylglycerophosphate (14-methyl-hexadecanoyl, anteiso-C17) -> Phosphatidylglycerol (14-methyl-hexadecanoyl, anteiso-C17) + phosphate | cytosol | 3.1.3.27 | - | -
PSSAAI17: anteisoheptadecanoyl-CDPdiacylglycerol-serine O-phosphatidyltransferase | CDP-1,2-dianteisoheptadecanoylglycerol (14-methyl-hexadecanoyl, anteiso-C17) + L-serine -> CMP + H+ + Phosphatidylserine (14-methyl-hexadecanoyl, anteiso-C17) | cytosol | 2.7.8.8 | - | -
PSDAI17: anteisoheptadecanoyl-phosphatidylserine decarboxylase | H+ + Phosphatidylserine (14-methyl-hexadecanoyl, anteiso-C17) -> CO2 + Phosphatidylethanolamine (14-methyl-hexadecanoyl, anteiso-C17) | cytosol | 4.1.1.65 | - | -
PAAI17P: anteisoheptadecanoyl-phosphatidic acid phosphatase | H2O + 1,2-dianteisoheptadecanoyl-sn-glycerol 3-phosphate (14-methyl-hexadecanoyl, anteiso-C17) -> 1,2-Dianteisoheptadecanoyl-sn-glycerol + phosphate | cytosol | 3.1.3.4 | - | -
AIHDUDPMG: anteisoheptadecanoyl-UDP-glucosyltransferase (monoglucosyl) | 1,2-Dianteisoheptadecanoyl-sn-glycerol + UDPglucose <-> H+ + Monoglucosyl-1,2 dianteisoheptadecanoylglycerol + UDP | cytosol | - | SA21200_RS15410 | -
AIHDUPDG: anteisoheptadecanoyl-UDP-glucosyltransferase (diglucosyl) | Monoglucosyl-1,2 dianteisoheptadecanoylglycerol + UDPglucose <-> Diglucosyl-1,2 dianteisoheptadecanoylglycerol + H+ + UDP | cytosol | - | SA21200_RS15410 | -
IAHDGK: anteisoheptadecanoyl-Diacylglycerol kinase | 1,2-Dianteisoheptadecanoyl-sn-glycerol + ATP -> ADP + H+ + 1,2-dianteisoheptadecanoyl-sn-glycerol 3-phosphate (14-methyl-hexadecanoyl, anteiso-C17) | cytosol | 2.7.1.107 | SA21200_RS06080 | -
G3PATI14: isotetradecanoyl-glycerol-3-phosphate O-acyltransferase | Glycerol 3-phosphate + H+ + fa1coa,Iso-C14:0 CoA Isotetradecanoyl-CoA -> 1-isotetradecanoyl-sn-glycerol 3-phosphate (12-methyl-tridecanoyl, iso-C14) + CoA | cytosol | 2.3.1.15 | SA21200_RS14385 and SA21200_RS05055 | -
ACOAAGPATI14: isotetradecanoyl-1-acylglycerol-3-phosphate O-acyltransferase | 1-isotetradecanoyl-sn-glycerol 3-phosphate (12-methyl-tridecanoyl, iso-C14) + fa1coa,Iso-C14:0 CoA Isotetradecanoyl-CoA -> CoA + H+ + 1,2-diisotetradecanoyl-sn-glycerol 3-phosphate (12-methyl-tridecanoyl, iso-C14) | cytosol | 2.3.1.51 | SA21200_RS06800 | -
DASYNI14: isotetradecanoyl-phosphatidate cytidylyltransferase | CTP + H+ + 1,2-diisotetradecanoyl-sn-glycerol 3-phosphate (12-methyl-tridecanoyl, iso-C14) -> CDP-1,2-diisotetradecanoylglycerol (12-methyl-tridecanoyl, iso-C14) + Diphosphate | cytosol | 2.7.7.41 | SA21200_RS14225 | -